Pyrimidine catabolism in Salmonella enterica subsp enterica serovar Enteritidis str 639016 6
Subsystem of AGORA2 Salmonella enterica subsp enterica serovar Enteritidis str 639016 6, a genome-scale metabolic model of Salmonella enterica subsp enterica serovar Enteritidis str 639016 6, version 2.01. It holds 12 reactions and 8 genes.

reaction | equation | compartment | EC | gene rule | PMID
Cytosine Deaminase | cytosine + H2O + H+ => Ammonium + uracil | cytosol | 3.5.4.1 | SEEE0166_RS25280 | -
Pyrimidine-Nucleoside Phosphorylase (Uracil) | phosphate + Uridine <=> alpha-D-Ribose 1-phosphate + uracil | cytosol | 2.4.2.2, 2.4.2.3 | SEEE0166_RS25470 | -
DUTP Diphosphatase | dUTP + H2O => dUMP + H+ + Diphosphate | cytosol | 3.6.1.-, 3.6.1.23, 3.6.1.9 | SEEE0166_RS37765 | -
5-Nucleotidase (dUMP) | dUMP + H2O => Deoxyuridine + phosphate | cytosol | 3.1.3.5, 3.1.3.89 | (SEEE0166_RS33255 or SEEE0166_RS37455) or SEEE0166_RS35580 | -
5-Methylcytosine aminohydrolase | 5-Methylcytosine + H2O + H+ => Ammonium + Thymine | cytosol | 3.5.4.1 | SEEE0166_RS25280 | -
Thymidine Phosphorylase | phosphate + Thymidine <=> 2-Deoxy-D-ribose 1-phosphate + Thymine | cytosol | 2.4.2.2, 2.4.2.4 | SEEE0166_RS37155 | -
5-Nucleotidase (UMP) | H2O + UMP => phosphate + Uridine | cytosol | 3.1.3.5 | SEEE0166_RS37455 or SEEE0166_RS33255 | -
5-Nucleotidase (dCMP) | dCMP + H2O => Deoxycytidine + phosphate | cytosol | 3.1.3.5, 3.1.3.89 | SEEE0166_RS33255 or SEEE0166_RS37455 | -
Deoxycytidine Deaminase | Deoxycytidine + H2O + H+ => Deoxyuridine + Ammonium | cytosol | 3.5.4.5 | SEEE0166_RS39220 | -
5-Nucleotidase (CMP) | CMP + H2O => Cytidine + phosphate | cytosol | 3.1.3.5, 3.1.3.91 | SEEE0166_RS37455 or SEEE0166_RS33255 | -
Cytidine Deaminase | Cytidine + H2O + H+ => Ammonium + Uridine | cytosol | 3.5.4.5 | SEEE0166_RS39220 | -
5-Nucleotidase (dTMP) | dTMP + H2O => phosphate + Thymidine | cytosol | 3.1.3.35, 3.1.3.5, 3.1.3.89 | SEEE0166_RS37455 or SEEE0166_RS33255 | -

Genes: SEEE0166_RS25280, SEEE0166_RS39220, SEEE0166_RS37765, SEEE0166_RS33255, SEEE0166_RS37455, SEEE0166_RS35580, SEEE0166_RS25470, SEEE0166_RS37155